# Metabolic pathways - Ktedonosporobacter rubrisoli (part 1 of 9)
KEGG pathway kbs01100
Organism: Ktedonosporobacter rubrisoli (Prokaryotes > Bacteria > Chloroflexota > Ktedonosporobacter)
Projected from a reference pathway through KEGG orthologs, so not all of it need apply to this organism.
Class: Pathway map

## beta-Oxidation (module M00087, complete in this genome)
Step 1: Palmitoyl-CoA <=> trans-Hexadec-2-enoyl-CoA. Palmitoyl-CoA + FAD <=> trans-Hexadec-2-enoyl-CoA + FADH2 (R01279, EC 1.3.8.7, 1.3.8.8). Catalysed by acyl-CoA dehydrogenase: EPA93_24765, EPA93_41250; long-chain-acyl-CoA dehydrogenase: EPA93_03185.
Step 2: trans-Hexadec-2-enoyl-CoA <=> (S)-3-Hydroxyhexadecanoyl-CoA. (S)-3-Hydroxyhexadecanoyl-CoA <=> trans-Hexadec-2-enoyl-CoA + H2O (R04738, EC 4.2.1.17). Catalysed by enoyl-CoA hydratase: EPA93_30855.
Step 3: (S)-3-Hydroxyhexadecanoyl-CoA <=> 3-Oxopalmitoyl-CoA. (S)-3-Hydroxyhexadecanoyl-CoA + NAD+ <=> 3-Oxopalmitoyl-CoA + NADH + H+ (R04737, EC 1.1.1.35). Catalysed by 3-hydroxyacyl-CoA dehydrogenase: EPA93_29060.
Step 4: 3-Oxopalmitoyl-CoA <=> Tetradecanoyl-CoA + Acetyl-CoA. Tetradecanoyl-CoA + Acetyl-CoA <=> CoA + 3-Oxopalmitoyl-CoA (R03991, EC 2.3.1.16). Catalysed by acetyl-CoA acyltransferase: EPA93_08715, EPA93_25965, EPA93_29055.
Step 5: Tetradecanoyl-CoA <=> trans-Tetradec-2-enoyl-CoA. Tetradecanoyl-CoA + FAD <=> trans-Tetradec-2-enoyl-CoA + FADH2 (R03990, EC 1.3.8.7, 1.3.8.8). Catalysed by acyl-CoA dehydrogenase: EPA93_24765, EPA93_41250; long-chain-acyl-CoA dehydrogenase: EPA93_03185.
Step 6: trans-Tetradec-2-enoyl-CoA <=> (S)-3-Hydroxytetradecanoyl-CoA. (S)-3-Hydroxytetradecanoyl-CoA <=> trans-Tetradec-2-enoyl-CoA + H2O (R04740, EC 4.2.1.17). Catalysed by enoyl-CoA hydratase: EPA93_30855.
Step 7: (S)-3-Hydroxytetradecanoyl-CoA <=> 3-Oxotetradecanoyl-CoA. (S)-3-Hydroxytetradecanoyl-CoA + NAD+ <=> 3-Oxotetradecanoyl-CoA + NADH (R04739, EC 1.1.1.35). Catalysed by 3-hydroxyacyl-CoA dehydrogenase: EPA93_29060.
Step 8: 3-Oxotetradecanoyl-CoA <=> Lauroyl-CoA + Acetyl-CoA. Lauroyl-CoA + Acetyl-CoA <=> CoA + 3-Oxotetradecanoyl-CoA (R03858, EC 2.3.1.16). Catalysed by acetyl-CoA acyltransferase: EPA93_08715, EPA93_25965, EPA93_29055.
Step 9: Lauroyl-CoA <=> 2-trans-Dodecenoyl-CoA. Lauroyl-CoA + FAD <=> 2-trans-Dodecenoyl-CoA + FADH2 (R03857, EC 1.3.8.7, 1.3.8.8). Catalysed by acyl-CoA dehydrogenase: EPA93_24765, EPA93_41250; long-chain-acyl-CoA dehydrogenase: EPA93_03185.
Step 10: 2-trans-Dodecenoyl-CoA <=> (S)-3-Hydroxydodecanoyl-CoA. (S)-3-Hydroxydodecanoyl-CoA <=> 2-trans-Dodecenoyl-CoA + H2O (R04170, EC 4.2.1.17). Catalysed by enoyl-CoA hydratase: EPA93_30855.
Step 11: (S)-3-Hydroxydodecanoyl-CoA <=> 3-Oxododecanoyl-CoA. (S)-3-Hydroxydodecanoyl-CoA + NAD+ <=> 3-Oxododecanoyl-CoA + NADH + H+ (R04741, EC 1.1.1.35). Catalysed by 3-hydroxyacyl-CoA dehydrogenase: EPA93_29060.
Step 12: 3-Oxododecanoyl-CoA <=> Decanoyl-CoA + Acetyl-CoA. Decanoyl-CoA + Acetyl-CoA <=> CoA + 3-Oxododecanoyl-CoA (R04742, EC 2.3.1.16). Catalysed by acetyl-CoA acyltransferase: EPA93_08715, EPA93_25965, EPA93_29055.
Step 13: Decanoyl-CoA <=> trans-Dec-2-enoyl-CoA. Decanoyl-CoA + FAD <=> trans-Dec-2-enoyl-CoA + FADH2 (R04754, EC 1.3.8.7, 1.3.8.8). Catalysed by acyl-CoA dehydrogenase: EPA93_24765, EPA93_41250; long-chain-acyl-CoA dehydrogenase: EPA93_03185.
Step 14: trans-Dec-2-enoyl-CoA <=> (S)-Hydroxydecanoyl-CoA. (S)-Hydroxydecanoyl-CoA <=> trans-Dec-2-enoyl-CoA + H2O (R04744, EC 4.2.1.17). Catalysed by enoyl-CoA hydratase: EPA93_30855.
Step 15: (S)-Hydroxydecanoyl-CoA <=> 3-Oxodecanoyl-CoA. (S)-Hydroxydecanoyl-CoA + NAD+ <=> 3-Oxodecanoyl-CoA + NADH + H+ (R04743, EC 1.1.1.35). Catalysed by 3-hydroxyacyl-CoA dehydrogenase: EPA93_29060.
Step 16: 3-Oxodecanoyl-CoA <=> Octanoyl-CoA + Acetyl-CoA. Octanoyl-CoA + Acetyl-CoA <=> CoA + 3-Oxodecanoyl-CoA (R03778, EC 2.3.1.16). Catalysed by acetyl-CoA acyltransferase: EPA93_08715, EPA93_25965, EPA93_29055.
Step 17: Octanoyl-CoA <=> trans-Oct-2-enoyl-CoA. Octanoyl-CoA + FAD <=> trans-Oct-2-enoyl-CoA + FADH2 (R03777, EC 1.3.8.7, 1.3.8.8). Catalysed by acyl-CoA dehydrogenase: EPA93_24765, EPA93_41250; long-chain-acyl-CoA dehydrogenase: EPA93_03185.
Step 18: trans-Oct-2-enoyl-CoA <=> (S)-3-Hydroxyoctanoyl-CoA. (S)-3-Hydroxyoctanoyl-CoA <=> trans-Oct-2-enoyl-CoA + H2O (R04746, EC 4.2.1.17). Catalysed by enoyl-CoA hydratase: EPA93_30855.
Step 19: (S)-3-Hydroxyoctanoyl-CoA <=> 3-Oxooctanoyl-CoA. (S)-3-Hydroxyoctanoyl-CoA + NAD+ <=> 3-Oxooctanoyl-CoA + NADH + H+ (R04745, EC 1.1.1.35). Catalysed by 3-hydroxyacyl-CoA dehydrogenase: EPA93_29060.
Step 20: 3-Oxooctanoyl-CoA <=> Hexanoyl-CoA + Acetyl-CoA. Hexanoyl-CoA + Acetyl-CoA <=> CoA + 3-Oxooctanoyl-CoA (R04747, EC 2.3.1.16). Catalysed by acetyl-CoA acyltransferase: EPA93_08715, EPA93_25965, EPA93_29055.
Step 21: Hexanoyl-CoA <=> trans-Hex-2-enoyl-CoA. Hexanoyl-CoA + FAD <=> trans-Hex-2-enoyl-CoA + FADH2 (R04751, EC 1.3.8.7, 1.3.8.8). Catalysed by acyl-CoA dehydrogenase: EPA93_24765, EPA93_41250; long-chain-acyl-CoA dehydrogenase: EPA93_03185.
Step 22: trans-Hex-2-enoyl-CoA <=> (S)-Hydroxyhexanoyl-CoA. (S)-Hydroxyhexanoyl-CoA <=> trans-Hex-2-enoyl-CoA + H2O (R04749, EC 4.2.1.17). Catalysed by enoyl-CoA hydratase: EPA93_30855.
Step 23: (S)-Hydroxyhexanoyl-CoA <=> 3-Oxohexanoyl-CoA. (S)-Hydroxyhexanoyl-CoA + NAD+ <=> 3-Oxohexanoyl-CoA + NADH + H+ (R04748, EC 1.1.1.35). Catalysed by 3-hydroxyacyl-CoA dehydrogenase: EPA93_29060.
Step 24: 3-Oxohexanoyl-CoA <=> Butanoyl-CoA + Acetyl-CoA. Acetyl-CoA + Butanoyl-CoA <=> CoA + 3-Oxohexanoyl-CoA (R01177, EC 2.3.1.16, 2.3.1.9). Catalysed by acetyl-CoA C-acetyltransferase: EPA93_37515; acetyl-CoA acyltransferase: EPA93_08715, EPA93_25965, EPA93_29055.
Step 25: Butanoyl-CoA <=> Crotonoyl-CoA. Butanoyl-CoA + FAD <=> FADH2 + Crotonoyl-CoA (R01175, EC 1.3.8.7). Catalysed by acyl-CoA dehydrogenase: EPA93_24765, EPA93_41250.
Step 26: Crotonoyl-CoA <=> (S)-3-Hydroxybutanoyl-CoA. (S)-3-Hydroxybutanoyl-CoA <=> Crotonoyl-CoA + H2O (R03026, EC 4.2.1.150, 4.2.1.17). Catalysed by enoyl-CoA hydratase: EPA93_30855; short-chain-enoyl-CoA hydratase: EPA93_17145, EPA93_28625, EPA93_34975.
Step 27: (S)-3-Hydroxybutanoyl-CoA <=> Acetoacetyl-CoA. (S)-3-Hydroxybutanoyl-CoA + NAD+ <=> Acetoacetyl-CoA + NADH + H+ (R01975, EC 1.1.1.35). Catalysed by 3-hydroxyacyl-CoA dehydrogenase: EPA93_29060.
Step 28: Acetoacetyl-CoA <=> Acetyl-CoA. 2 Acetyl-CoA <=> CoA + Acetoacetyl-CoA (R00238, EC 2.3.1.16, 2.3.1.9). Catalysed by acetyl-CoA C-acetyltransferase: EPA93_37515; acetyl-CoA acyltransferase: EPA93_08715, EPA93_25965, EPA93_29055.

## Pentose phosphate pathway (Pentose phosphate cycle) (module M00004, complete in this genome)
Step 1: beta-D-Glucose 6-phosphate <=> D-Glucono-1,5-lactone 6-phosphate. beta-D-Glucose 6-phosphate + NADP+ <=> D-Glucono-1,5-lactone 6-phosphate + NADPH + H+ (R02736, EC 1.1.1.363, 1.1.1.49). Catalysed by glucose-6-phosphate 1-dehydrogenase: zwf (EPA93_18665), zwf (EPA93_40830). Alternatively: beta-D-Glucose 6-phosphate + NAD+ <=> D-Glucono-1,5-lactone 6-phosphate + NADH + H+ (R10907, EC 1.1.1.363, 1.1.1.388). Catalysed by glucose-6-phosphate 1-dehydrogenase: zwf; NAD+ dependent glucose-6-phosphate dehydrogenase: EPA93_05700.
Step 2: D-Glucono-1,5-lactone 6-phosphate <=> 6-Phospho-D-gluconate. D-Glucono-1,5-lactone 6-phosphate + H2O <=> 6-Phospho-D-gluconate (R02035, EC 3.1.1.31). Catalysed by 6-phosphogluconolactonase: pgl (EPA93_40820).
Step 3: 6-Phospho-D-gluconate <=> D-Ribulose 5-phosphate. 6-Phospho-D-gluconate + NADP+ <=> D-Ribulose 5-phosphate + CO2 + NADPH + H+ (R01528, EC 1.1.1.44). Catalysed by 6-phosphogluconate dehydrogenase: gnd (EPA93_18670), EPA93_40835. Alternatively: 6-Phospho-D-gluconate + NAD+ <=> D-Ribulose 5-phosphate + CO2 + NADH + H+ (R10221, EC 1.1.1.343). Catalysed by 6-phosphogluconate dehydrogenase: gnd, EPA93_40835.
Step 4: D-Ribulose 5-phosphate <=> D-Xylulose 5-phosphate (R01529, EC 5.1.3.1). Catalysed by ribulose-phosphate 3-epimerase: EPA93_40815.
Step 5: From the product of step 3: D-Ribulose 5-phosphate <=> D-Ribose 5-phosphate. D-Ribose 5-phosphate <=> D-Ribulose 5-phosphate (R01056, EC 5.3.1.6). Catalysed by ribose 5-phosphate isomerase A: rpiA (EPA93_40030); ribose 5-phosphate isomerase B: rpiB (EPA93_22795).
Step 6: D-Ribose 5-phosphate + D-Xylulose 5-phosphate <=> Sedoheptulose 7-phosphate + D-Glyceraldehyde 3-phosphate. Sedoheptulose 7-phosphate + D-Glyceraldehyde 3-phosphate <=> D-Ribose 5-phosphate + D-Xylulose 5-phosphate (R01641, EC 2.2.1.1). Catalysed by transketolase: tkt (EPA93_40845), EPA93_47465.
Step 7: Sedoheptulose 7-phosphate + D-Glyceraldehyde 3-phosphate <=> D-Erythrose 4-phosphate + D-Fructose 6-phosphate (R08575, EC 2.2.1.2). Catalysed by transaldolase: tal (EPA93_40840).
Step 8: D-Erythrose 4-phosphate + D-Xylulose 5-phosphate <=> D-Fructose 6-phosphate + D-Glyceraldehyde 3-phosphate. D-Fructose 6-phosphate + D-Glyceraldehyde 3-phosphate <=> D-Erythrose 4-phosphate + D-Xylulose 5-phosphate (R01067, EC 2.2.1.1). Catalysed by transketolase: tkt, EPA93_47465.
Step 9: D-Fructose 6-phosphate <=> alpha-D-Glucose 6-phosphate. alpha-D-Glucose 6-phosphate <=> D-Fructose 6-phosphate (R13199, EC 5.3.1.9). Catalysed by glucose-6-phosphate isomerase: EPA93_18660.
Step 10: alpha-D-Glucose 6-phosphate <=> beta-D-Glucose 6-phosphate (R02739, EC 5.3.1.9). Catalysed by glucose-6-phosphate isomerase: EPA93_18660.

## Valine/isoleucine biosynthesis, pyruvate => valine / 2-oxobutanoate => isoleucine (module M00019, complete in this genome)
Step 1: Pyruvate <=> (S)-2-Acetolactate. (S)-2-Acetolactate + CO2 <=> 2 Pyruvate (R00226, EC 2.2.1.6). Catalysed by acetolactate synthase I/II/III large subunit: EPA93_18215, EPA93_35230, ilvB (EPA93_41390); acetolactate synthase I/III small subunit: ilvN (EPA93_41395).
Step 2: (S)-2-Acetolactate <=> 3-Hydroxy-3-methyl-2-oxobutanoic acid (R05071, EC 1.1.1.86). Catalysed by ketol-acid reductoisomerase: ilvC (EPA93_41400).
Step 3: 3-Hydroxy-3-methyl-2-oxobutanoic acid => (R)-2,3-Dihydroxy-3-methylbutanoate. (R)-2,3-Dihydroxy-3-methylbutanoate + NADP+ <=> 3-Hydroxy-3-methyl-2-oxobutanoic acid + NADPH + H+ (R04440, EC 1.1.1.86). Catalysed by ketol-acid reductoisomerase: ilvC.
Alternative to steps 2-3: (S)-2-Acetolactate => (R)-2,3-Dihydroxy-3-methylbutanoate. (R)-2,3-Dihydroxy-3-methylbutanoate + NADP+ <=> (S)-2-Acetolactate + NADPH + H+ (R04439, EC 1.1.1.86). Catalysed by ketol-acid reductoisomerase: ilvC.
Step 4: (R)-2,3-Dihydroxy-3-methylbutanoate <=> 3-Methyl-2-oxobutanoic acid. (R)-2,3-Dihydroxy-3-methylbutanoate <=> 3-Methyl-2-oxobutanoic acid + H2O (R04441, EC 4.2.1.9). Catalysed by dihydroxy-acid dehydratase: ilvD (EPA93_16515), ilvD (EPA93_38855).
Step 5: 3-Methyl-2-oxobutanoic acid <=> L-Valine. L-Valine + 2-Oxoglutarate <=> 3-Methyl-2-oxobutanoic acid + L-Glutamate (R01214, EC 2.6.1.42). Catalysed by branched-chain amino acid aminotransferase: EPA93_17635, EPA93_30740.
Step 6: New starting compound: 2-Oxobutanoate <=> (S)-2-Aceto-2-hydroxybutanoate. Pyruvate + 2-Oxobutanoate <=> (S)-2-Aceto-2-hydroxybutanoate + CO2 (R08648, EC 2.2.1.6). Catalysed by acetolactate synthase I/II/III large subunit: EPA93_18215, EPA93_35230, ilvB; acetolactate synthase I/III small subunit: ilvN.
Step 7: (S)-2-Aceto-2-hydroxybutanoate <=> (R)-3-Hydroxy-3-methyl-2-oxopentanoate (R05069, EC 1.1.1.86). Catalysed by ketol-acid reductoisomerase: ilvC.
Step 8: (R)-3-Hydroxy-3-methyl-2-oxopentanoate => (R)-2,3-Dihydroxy-3-methylpentanoate. (R)-2,3-Dihydroxy-3-methylpentanoate + NADP+ <=> (R)-3-Hydroxy-3-methyl-2-oxopentanoate + NADPH + H+ (R05068, EC 1.1.1.86). Catalysed by ketol-acid reductoisomerase: ilvC.
Step 9: (R)-2,3-Dihydroxy-3-methylpentanoate <=> (S)-3-Methyl-2-oxopentanoic acid. (R)-2,3-Dihydroxy-3-methylpentanoate <=> (S)-3-Methyl-2-oxopentanoic acid + H2O (R05070, EC 4.2.1.9). Catalysed by dihydroxy-acid dehydratase: ilvD.
Step 10: (S)-3-Methyl-2-oxopentanoic acid <=> L-Isoleucine. L-Isoleucine + 2-Oxoglutarate <=> (S)-3-Methyl-2-oxopentanoic acid + L-Glutamate (R02199, EC 2.6.1.42). Catalysed by branched-chain amino acid aminotransferase: EPA93_17635, EPA93_30740.

## Methionine biosynthesis, aspartate => homoserine => methionine (module M00017, complete in this genome)
Step 1: L-Aspartate <=> 4-Phospho-L-aspartate. ATP + L-Aspartate <=> ADP + 4-Phospho-L-aspartate (R00480, EC 2.7.2.4). Catalysed by aspartate kinase: EPA93_25980.
Step 2: 4-Phospho-L-aspartate <=> L-Aspartate 4-semialdehyde. L-Aspartate 4-semialdehyde + Orthophosphate + NADP+ <=> 4-Phospho-L-aspartate + NADPH + H+ (R02291, EC 1.2.1.11). Catalysed by aspartate-semialdehyde dehydrogenase: asd (EPA93_25985).
Step 3: L-Aspartate 4-semialdehyde <=> L-Homoserine. L-Homoserine + NAD+ <=> L-Aspartate 4-semialdehyde + NADH + H+ (R01773, EC 1.1.1.3). Catalysed by homoserine dehydrogenase: EPA93_00530, EPA93_19295. Alternatively: L-Homoserine + NADP+ <=> L-Aspartate 4-semialdehyde + NADPH + H+ (R01775, EC 1.1.1.3). Catalysed by homoserine dehydrogenase: EPA93_00530, EPA93_19295.
Step 4: L-Homoserine <=> O-Succinyl-L-homoserine. Succinyl-CoA + L-Homoserine <=> CoA + O-Succinyl-L-homoserine (R01777, EC 2.3.1.46). Catalysed by homoserine O-acetyltransferase/O-succinyltransferase: EPA93_00490, EPA93_09170, EPA93_25970.
Step 5: O-Succinyl-L-homoserine <=> L-Cystathionine. O-Succinyl-L-homoserine + L-Cysteine <=> L-Cystathionine + Succinate (R03260, EC 2.5.1.48). Catalysed by cystathionine gamma-synthase: EPA93_00535.
Step 6: From the product of step 3: L-Homoserine <=> O-Phospho-L-homoserine. ATP + L-Homoserine <=> ADP + O-Phospho-L-homoserine (R01771, EC 2.7.1.39). Catalysed by homoserine kinase: thrB (EPA93_41405); homoserine kinase type II: EPA93_09530.
Step 7: O-Phospho-L-homoserine <=> L-Cystathionine. Reaction R13363. No gene is listed for this step.
Step 8: L-Cystathionine <=> L-Homocysteine. L-Cystathionine + H2O <=> L-Homocysteine + Ammonia + Pyruvate (R01286, EC 4.4.1.13). Catalysed by cysteine-S-conjugate beta-lyase: EPA93_07160.
Step 9: L-Homocysteine <=> L-Methionine. 5-Methyltetrahydrofolate + L-Homocysteine <=> Tetrahydrofolate + L-Methionine (R00946, EC 2.1.1.13). Catalysed by 5-methyltetrahydrofolate--homocysteine methyltransferase: metH (EPA93_40075); methionine synthase / methylenetetrahydrofolate reductase (NADH): EPA93_00395, EPA93_41730. Alternatively: 5-Methyltetrahydropteroyltri-L-glutamate + L-Homocysteine <=> Tetrahydropteroyltri-L-glutamate + L-Methionine (R04405, EC 2.1.1.14). Catalysed by 5-methyltetrahydropteroyltriglutamate--homocysteine methyltransferase: metE (EPA93_47520).

## Leucine degradation, leucine => acetoacetate + acetyl-CoA (module M00036, complete in this genome)
Step 1: L-Leucine <=> 4-Methyl-2-oxopentanoate. L-Leucine + 2-Oxoglutarate <=> 4-Methyl-2-oxopentanoate + L-Glutamate (R01090, EC 2.6.1.42). Catalysed by branched-chain amino acid aminotransferase: EPA93_17635, EPA93_30740.
Step 2: 4-Methyl-2-oxopentanoate + Enzyme N6-(lipoyl)lysine => [Dihydrolipoyllysine-residue (2-methylpropanoyl)transferase] S-(3-methylbutanoyl)dihydrolipoyllysine. 4-Methyl-2-oxopentanoate + Thiamin diphosphate <=> 3-Methyl-1-hydroxybutyl-ThPP + CO2 (R07601, EC 1.2.4.4). Catalysed by 2-oxoisovalerate dehydrogenase E1 component subunit alpha: EPA93_46665; 2-oxoisovalerate dehydrogenase E1 component: EPA93_46670. Then: 3-Methyl-1-hydroxybutyl-ThPP + Enzyme N6-(lipoyl)lysine <=> [Dihydrolipoyllysine-residue (2-methylpropanoyl)transferase] S-(3-methylbutanoyl)dihydrolipoyllysine + Thiamin diphosphate (R07602, EC 1.2.4.4). Catalysed by 2-oxoisovalerate dehydrogenase E1 component subunit alpha: EPA93_46665; 2-oxoisovalerate dehydrogenase E1 component: EPA93_46670.
Step 3: [Dihydrolipoyllysine-residue (2-methylpropanoyl)transferase] S-(3-methylbutanoyl)dihydrolipoyllysine <=> 3-Methylbutanoyl-CoA + Enzyme N6-(dihydrolipoyl)lysine. 3-Methylbutanoyl-CoA + Enzyme N6-(dihydrolipoyl)lysine <=> CoA + [Dihydrolipoyllysine-residue (2-methylpropanoyl)transferase] S-(3-methylbutanoyl)dihydrolipoyllysine (R04097, EC 2.3.1.168). Catalysed by 2-oxoisovalerate dehydrogenase E2 component (dihydrolipoyl transacylase): EPA93_40240.
Step 4: Enzyme N6-(dihydrolipoyl)lysine <=> Enzyme N6-(lipoyl)lysine. Enzyme N6-(dihydrolipoyl)lysine + NAD+ <=> Enzyme N6-(lipoyl)lysine + NADH + H+ (R07618, EC 1.8.1.4). Catalysed by dihydrolipoyl dehydrogenase: lpdA (EPA93_25320), EPA93_26425.
Step 5: From the product of step 3: 3-Methylbutanoyl-CoA <=> 3-Methylcrotonyl-CoA. 3-Methylbutanoyl-CoA + FAD <=> 3-Methylcrotonyl-CoA + FADH2 (R04095, EC 1.3.8.7). Catalysed by acyl-CoA dehydrogenase: EPA93_24765, EPA93_41250.
Step 6: 3-Methylcrotonyl-CoA <=> 3-Methylglutaconyl-CoA. ATP + 3-Methylcrotonyl-CoA + HCO3- <=> ADP + Orthophosphate + 3-Methylglutaconyl-CoA (R04138, EC 6.4.1.4). Catalysed by 3-methylcrotonyl-CoA carboxylase alpha subunit: EPA93_02060, EPA93_43580; 3-methylcrotonyl-CoA carboxylase beta subunit: EPA93_43595.
Step 7: 3-Methylglutaconyl-CoA <=> (S)-3-Hydroxy-3-methylglutaryl-CoA. (S)-3-Hydroxy-3-methylglutaryl-CoA <=> 3-Methylglutaconyl-CoA + H2O (R02085, EC 4.2.1.18). Catalysed by methylglutaconyl-CoA hydratase: EPA93_43585.
Step 8: (S)-3-Hydroxy-3-methylglutaryl-CoA <=> Acetoacetate. (S)-3-Hydroxy-3-methylglutaryl-CoA <=> Acetyl-CoA + Acetoacetate (R01360, EC 4.1.3.4). Catalysed by hydroxymethylglutaryl-CoA lyase: EPA93_43615.

## C5 isoprenoid biosynthesis, non-mevalonate pathway (module M00096, complete in this genome)
Step 1: D-Glyceraldehyde 3-phosphate + Pyruvate <=> 1-Deoxy-D-xylulose 5-phosphate. Pyruvate + D-Glyceraldehyde 3-phosphate <=> 1-Deoxy-D-xylulose 5-phosphate + CO2 (R05636, EC 2.2.1.7). Catalysed by 1-deoxy-D-xylulose-5-phosphate synthase: dxs (EPA93_21440).
Step 2: 1-Deoxy-D-xylulose 5-phosphate <=> 2-C-Methyl-D-erythritol 4-phosphate. 2-C-Methyl-D-erythritol 4-phosphate + NADP+ <=> 1-Deoxy-D-xylulose 5-phosphate + NADPH + H+ (R05688, EC 1.1.1.267). Catalysed by 1-deoxy-D-xylulose-5-phosphate reductoisomerase: EPA93_21380.
Step 3: 2-C-Methyl-D-erythritol 4-phosphate <=> 4-(Cytidine 5'-diphospho)-2-C-methyl-D-erythritol. 2-C-Methyl-D-erythritol 4-phosphate + CTP <=> 4-(Cytidine 5'-diphospho)-2-C-methyl-D-erythritol + Diphosphate (R05633, EC 2.7.7.60). Catalysed by 2-C-methyl-D-erythritol 4-phosphate cytidylyltransferase: ispD (EPA93_22045), ispD (EPA93_40770).
Step 4: 4-(Cytidine 5'-diphospho)-2-C-methyl-D-erythritol <=> 2-Phospho-4-(cytidine 5'-diphospho)-2-C-methyl-D-erythritol. 4-(Cytidine 5'-diphospho)-2-C-methyl-D-erythritol + ATP <=> 2-Phospho-4-(cytidine 5'-diphospho)-2-C-methyl-D-erythritol + ADP (R05634, EC 2.7.1.148). Catalysed by 4-diphosphocytidyl-2-C-methyl-D-erythritol kinase: ispE (EPA93_41150).
Step 5: 2-Phospho-4-(cytidine 5'-diphospho)-2-C-methyl-D-erythritol <=> 2-C-Methyl-D-erythritol 2,4-cyclodiphosphate. 2-Phospho-4-(cytidine 5'-diphospho)-2-C-methyl-D-erythritol <=> 2-C-Methyl-D-erythritol 2,4-cyclodiphosphate + CMP (R05637, EC 4.6.1.12). Catalysed by 2-C-methyl-D-erythritol 2,4-cyclodiphosphate synthase: EPA93_40765.
Step 6: 2-C-Methyl-D-erythritol 2,4-cyclodiphosphate <=> 1-Hydroxy-2-methyl-2-butenyl 4-diphosphate. 2-C-Methyl-D-erythritol 2,4-cyclodiphosphate + 2 Reduced ferredoxin <=> 1-Hydroxy-2-methyl-2-butenyl 4-diphosphate + H2O + 2 Oxidized ferredoxin (R08689, EC 1.17.7.1). Catalysed by (E)-4-hydroxy-3-methylbut-2-enyl-diphosphate synthase: EPA93_21370. Alternatively: 1-Hydroxy-2-methyl-2-butenyl 4-diphosphate + H2O + Oxidized flavodoxin <=> 2-C-Methyl-D-erythritol 2,4-cyclodiphosphate + Reduced flavodoxin (R10859, EC 1.17.7.3). Catalysed by (E)-4-hydroxy-3-methylbut-2-enyl-diphosphate synthase: EPA93_21370.
Step 7: 1-Hydroxy-2-methyl-2-butenyl 4-diphosphate <=> Isopentenyl diphosphate. 1-Hydroxy-2-methyl-2-butenyl 4-diphosphate + 2 Reduced ferredoxin + 2 H+ <=> Isopentenyl diphosphate + 2 Oxidized ferredoxin + H2O (R05884, EC 1.17.7.4). Catalysed by 4-hydroxy-3-methylbut-2-en-1-yl diphosphate reductase: EPA93_35050.
Step 8: Isopentenyl diphosphate <=> Dimethylallyl diphosphate (R01123, EC 5.3.3.2). Catalysed by isopentenyl-diphosphate Delta-isomerase: EPA93_16400, EPA93_38275.

## Deoxyribonucleotide biosynthesis, ADP/GDP/CDP/UDP => dATP/dGTP/dCTP/dUTP (module M00053, complete in this genome)
Step 1: ADP <=> dADP. dADP + Thioredoxin disulfide + H2O <=> Thioredoxin + ADP (R02017, EC 1.17.4.1). Catalysed by ribonucleoside-diphosphate reductase alpha chain: EPA93_24295, EPA93_43545; ribonucleoside-diphosphate reductase beta chain: EPA93_24290, EPA93_32370.
Step 2: dADP <=> dATP. ATP + dADP <=> ADP + dATP (R01137, EC 2.7.4.6). Catalysed by nucleoside-diphosphate kinase: EPA93_46705.
Step 3: New starting compound: GDP <=> dGDP. dGDP + Thioredoxin disulfide + H2O <=> GDP + Thioredoxin (R02019, EC 1.17.4.1). Catalysed by ribonucleoside-diphosphate reductase alpha chain: EPA93_24295, EPA93_43545; ribonucleoside-diphosphate reductase beta chain: EPA93_24290, EPA93_32370.
Step 4: dGDP <=> dGTP. ATP + dGDP <=> ADP + dGTP (R01857, EC 2.7.4.6). Catalysed by nucleoside-diphosphate kinase: EPA93_46705.
Step 5: New starting compound: CDP <=> dCDP. dCDP + Thioredoxin disulfide + H2O <=> Thioredoxin + CDP (R02024, EC 1.17.4.1). Catalysed by ribonucleoside-diphosphate reductase alpha chain: EPA93_24295, EPA93_43545; ribonucleoside-diphosphate reductase beta chain: EPA93_24290, EPA93_32370.
Step 6: dCDP <=> dCTP. ATP + dCDP <=> ADP + dCTP (R02326, EC 2.7.4.6). Catalysed by nucleoside-diphosphate kinase: EPA93_46705.
Step 7: New starting compound: UDP <=> dUDP. dUDP + Thioredoxin disulfide + H2O <=> Thioredoxin + UDP (R02018, EC 1.17.4.1). Catalysed by ribonucleoside-diphosphate reductase alpha chain: EPA93_24295, EPA93_43545; ribonucleoside-diphosphate reductase beta chain: EPA93_24290, EPA93_32370.
Step 8: dUDP <=> dUTP. ATP + dUDP <=> ADP + dUTP (R02331, EC 2.7.4.6). Catalysed by nucleoside-diphosphate kinase: EPA93_46705.

## Citrate cycle, first carbon oxidation, oxaloacetate => 2-oxoglutarate (module M00010, complete in this genome)
Step 1: Oxaloacetate + Acetyl-CoA <=> Citrate. Citrate + CoA <=> Acetyl-CoA + H2O + Oxaloacetate (R00351, EC 2.3.3.1, 2.3.3.3). Catalysed by citrate synthase: EPA93_10630, EPA93_12525, EPA93_18010, EPA93_35425, EPA93_38350; citrate (Re)-synthase: EPA93_18005.
Step 2: Citrate <=> Isocitrate. Citrate <=> cis-Aconitate + H2O (R01325, EC 4.2.1.3). Catalysed by aconitate hydratase: acnA (EPA93_12530), acnA (EPA93_12535), acnA (EPA93_39735). Then: Isocitrate <=> cis-Aconitate + H2O (R01900, EC 4.2.1.3). Catalysed by aconitate hydratase: acnA. Alternatively: Citrate <=> Isocitrate (R01324, EC 4.2.1.3). Catalysed by aconitate hydratase: acnA.
Step 3: Isocitrate <=> 2-Oxoglutarate. Isocitrate + NADP+ <=> Oxalosuccinate + NADPH + H+ (R01899, EC 1.1.1.42). Catalysed by isocitrate dehydrogenase: EPA93_26765. Then: Oxalosuccinate <=> 2-Oxoglutarate + CO2 (R00268, EC 1.1.1.42). Catalysed by isocitrate dehydrogenase: EPA93_26765. Alternatively: Isocitrate + NADP+ <=> 2-Oxoglutarate + CO2 + NADPH + H+ (R00267, EC 1.1.1.42). Catalysed by isocitrate dehydrogenase: EPA93_26765. Alternatively: Isocitrate + NAD+ <=> 2-Oxoglutarate + CO2 + NADH + H+ (R00709, EC 1.1.1.41). Catalysed by isocitrate dehydrogenase (NAD+): EPA93_41690.

## PreQ1 biosynthesis, GTP => 7-Aminomethyl-7-deazaguanine (module M00988, complete in this genome)
Step 1: GTP <=> Formamidopyrimidine nucleoside triphosphate. GTP + H2O <=> Formamidopyrimidine nucleoside triphosphate (R00428, EC 3.5.4.16). Catalysed by GTP cyclohydrolase IA: folE (EPA93_12675), EPA93_47285.
Step 2: Formamidopyrimidine nucleoside triphosphate <=> 2,5-Diaminopyrimidine nucleoside triphosphate. Formamidopyrimidine nucleoside triphosphate + H2O <=> 2,5-Diaminopyrimidine nucleoside triphosphate + Formate (R05046, EC 3.5.4.16). Catalysed by GTP cyclohydrolase IA: folE, EPA93_47285.
Step 3: 2,5-Diaminopyrimidine nucleoside triphosphate <=> 2,5-Diamino-6-(5'-triphosphoryl-3',4'-trihydroxy-2'-oxopentyl)-amino-4-oxopyrimidine (R05048, EC 3.5.4.16). Catalysed by GTP cyclohydrolase IA: folE, EPA93_47285.
Step 4: 2,5-Diamino-6-(5'-triphosphoryl-3',4'-trihydroxy-2'-oxopentyl)-amino-4-oxopyrimidine <=> 7,8-Dihydroneopterin 3'-triphosphate. 7,8-Dihydroneopterin 3'-triphosphate + H2O <=> 2,5-Diamino-6-(5'-triphosphoryl-3',4'-trihydroxy-2'-oxopentyl)-amino-4-oxopyrimidine (R04639, EC 3.5.4.16). Catalysed by GTP cyclohydrolase IA: folE, EPA93_47285.
Step 5: 7,8-Dihydroneopterin 3'-triphosphate <=> 6-Carboxy-5,6,7,8-tetrahydropterin. 7,8-Dihydroneopterin 3'-triphosphate + H2O <=> 6-Carboxy-5,6,7,8-tetrahydropterin + Acetaldehyde + Triphosphate (R09959, EC 4.1.2.50). Catalysed by 6-pyruvoyltetrahydropterin/6-carboxytetrahydropterin synthase: EPA93_29715, EPA93_47270.
Step 6: 6-Carboxy-5,6,7,8-tetrahydropterin <=> 7-Carboxy-7-carbaguanine. 6-Carboxy-5,6,7,8-tetrahydropterin <=> 7-Carboxy-7-carbaguanine + Ammonia (R10002, EC 4.3.99.3). Catalysed by 7-carboxy-7-deazaguanine synthase: queE (EPA93_47275).
Step 7: 7-Carboxy-7-carbaguanine <=> 7-Cyano-7-carbaguanine. 2 ATP + Ammonia + 7-Carboxy-7-carbaguanine <=> 2 AMP + 2 Diphosphate + 7-Cyano-7-carbaguanine (R09978, EC 6.3.4.20). Catalysed by 7-cyano-7-deazaguanine synthase: queC (EPA93_47265).
Step 8: 7-Cyano-7-carbaguanine <=> 7-Aminomethyl-7-carbaguanine. 7-Aminomethyl-7-carbaguanine + 2 NADP+ <=> 7-Cyano-7-carbaguanine + 2 NADPH + 2 H+ (R07605, EC 1.7.1.13). Catalysed by 7-cyano-7-deazaguanine reductase: queF (EPA93_47260).

## Tryptophan biosynthesis, chorismate => tryptophan (module M00023, complete in this genome)
Step 1: Chorismate <=> Anthranilate. Chorismate + Ammonia <=> Anthranilate + Pyruvate + H2O (R00985, EC 4.1.3.27). Catalysed by anthranilate synthase component I: trpE (EPA93_18025); anthranilate synthase component II: EPA93_18030. Alternatively: Chorismate + L-Glutamine <=> Anthranilate + Pyruvate + L-Glutamate (R00986, EC 4.1.3.27). Catalysed by anthranilate synthase component I: trpE; anthranilate synthase component II: EPA93_18030.
Step 2: Anthranilate <=> N-(5-Phospho-D-ribosyl)anthranilate. N-(5-Phospho-D-ribosyl)anthranilate + Diphosphate <=> Anthranilate + 5-Phospho-alpha-D-ribose 1-diphosphate (R01073, EC 2.4.2.18). Catalysed by anthranilate phosphoribosyltransferase: trpD (EPA93_18035).
Step 3: N-(5-Phospho-D-ribosyl)anthranilate <=> 1-(2-Carboxyphenylamino)-1-deoxy-D-ribulose 5-phosphate (R03509, EC 5.3.1.24). Catalysed by indole-3-glycerol phosphate synthase / phosphoribosylanthranilate isomerase: trpF (EPA93_18040).
Step 4: 1-(2-Carboxyphenylamino)-1-deoxy-D-ribulose 5-phosphate <=> Indoleglycerol phosphate. 1-(2-Carboxyphenylamino)-1-deoxy-D-ribulose 5-phosphate <=> Indoleglycerol phosphate + CO2 + H2O (R03508, EC 4.1.1.48). Catalysed by indole-3-glycerol phosphate synthase / phosphoribosylanthranilate isomerase: trpF.
Step 5: Indoleglycerol phosphate <=> L-Tryptophan. L-Serine + Indoleglycerol phosphate <=> L-Tryptophan + D-Glyceraldehyde 3-phosphate + H2O (R02722, EC 4.2.1.20). Catalysed by tryptophan synthase alpha chain: EPA93_18055; tryptophan synthase beta chain: trpB (EPA93_18045); tryptophan synthase beta chain: EPA93_43745.

## Ornithine biosynthesis, glutamate => ornithine (module M00028, complete in this genome)
Step 1: L-Glutamate <=> N-Acetyl-L-glutamate. Acetyl-CoA + L-Glutamate <=> CoA + N-Acetyl-L-glutamate (R00259, EC 2.3.1.1). Catalysed by glutamate N-acetyltransferase / amino-acid N-acetyltransferase: argJ (EPA93_39225).
Step 2: N-Acetyl-L-glutamate <=> N-Acetyl-L-glutamate 5-phosphate. ATP + N-Acetyl-L-glutamate <=> ADP + N-Acetyl-L-glutamate 5-phosphate (R02649, EC 2.7.2.8). Catalysed by acetylglutamate kinase: argB (EPA93_13495), argB (EPA93_18810).
Step 3: N-Acetyl-L-glutamate 5-phosphate <=> N-Acetyl-L-glutamate 5-semialdehyde. N-Acetyl-L-glutamate 5-semialdehyde + Orthophosphate + NADP+ <=> N-Acetyl-L-glutamate 5-phosphate + NADPH + H+ (R03443, EC 1.2.1.38). Catalysed by N-acetyl-gamma-glutamyl-phosphate reductase: EPA93_18815.
Step 4: N-Acetyl-L-glutamate 5-semialdehyde <=> N-Acetylornithine. N-Acetylornithine + 2-Oxoglutarate <=> N-Acetyl-L-glutamate 5-semialdehyde + L-Glutamate (R02283, EC 2.6.1.11). Catalysed by acetylornithine/N-succinyldiaminopimelate aminotransferase: EPA93_40610.
Step 5: N-Acetylornithine <=> L-Ornithine. N-Acetylornithine + H2O <=> Acetate + L-Ornithine (R00669, EC 3.5.1.16). Catalysed by acetylornithine deacetylase: EPA93_17945, argE (EPA93_46780). Alternatively: N-Acetylornithine + L-Glutamate <=> L-Ornithine + N-Acetyl-L-glutamate (R02282, EC 2.3.1.35). Catalysed by glutamate N-acetyltransferase / amino-acid N-acetyltransferase: argJ.

## Glyoxylate cycle (module M00012, complete in this genome)
Step 1: Acetyl-CoA + Oxaloacetate <=> Citrate. Reaction R00351 (EPA93_10630, EPA93_12525, EPA93_18010, EPA93_35425, EPA93_38350, EPA93_18005), as in step 1 of module M00010.
Step 2: Citrate <=> cis-Aconitate. Reaction R01325 (acnA), as in step 2 of module M00010.
Step 3: cis-Aconitate <=> Isocitrate. Reaction R01900 (acnA), as in step 2 of module M00010.
Step 4: Isocitrate <=> Glyoxylate. Isocitrate <=> Succinate + Glyoxylate (R00479, EC 4.1.3.1). Catalysed by isocitrate/methylisocitrate lyase: aceA (EPA93_38065).
Step 5: Acetyl-CoA + Glyoxylate <=> (S)-Malate. (S)-Malate + CoA <=> Acetyl-CoA + H2O + Glyoxylate (R00472, EC 2.3.3.9). Catalysed by malate synthase: aceB (EPA93_38060).
Step 6: (S)-Malate <=> Oxaloacetate. (S)-Malate + NAD+ <=> Oxaloacetate + NADH + H+ (R00342, EC 1.1.1.37). Catalysed by malate dehydrogenase: mdh (EPA93_28100).

## Glycolysis, core module involving three-carbon compounds (module M00002, complete in this genome)
Step 1: Glycerone phosphate <=> D-Glyceraldehyde 3-phosphate. D-Glyceraldehyde 3-phosphate <=> Glycerone phosphate (R01015, EC 5.3.1.1). Catalysed by triosephosphate isomerase (TIM): EPA93_32005.
Step 2: D-Glyceraldehyde 3-phosphate <=> 3-Phospho-D-glyceroyl phosphate. D-Glyceraldehyde 3-phosphate + Orthophosphate + NAD+ <=> 3-Phospho-D-glyceroyl phosphate + NADH + H+ (R01061, EC 1.2.1.12). Catalysed by glyceraldehyde 3-phosphate dehydrogenase (phosphorylating): gap (EPA93_32015).
